Liners_draftGEM_v4 (V-Varga/Vaginomics__GEMs_MCMM): Amino sugar and nucleotide sugar metabolism
Organism: an organism or community that the file does not name
20 reactions and 42 genes.

- UTP + D Glucose 1 phosphate <-> Diphosphate + UDP_glucose in the system. UTP alpha D glucose 1 phosphate uridylyltransferase (EC 2.7.7.64, 2.7.7.9), encoded by GYK47_01370 or Liners_WP_006730203.1. Included by getKEGGModelForOrganism (without HMMs)
- UDP_glucose <-> UDP alpha D galactose in the system. UDP glucose 4 epimerase (EC 5.1.3.2), encoded by GYK47_03625 or Liners_WP_164785742.1. Included by getKEGGModelForOrganism (without HMMs)
- D Glucose 1 phosphate <-> alpha D Glucose 6 phosphate in the system. alpha D Glucose 1 phosphate 1 6 phosphomutase (EC 5.4.2.2, 5.4.2.5), encoded by GYK47_00225 or Liners_WP_164785878.1. Included by getKEGGModelForOrganism (without HMMs)
- alpha D Glucose 6 phosphate <-> beta D Fructose 6 phosphate in the system. alpha D Glucose 6 phosphate ketol isomerase (EC 5.3.1.9), encoded by GYK47_00895 or Liners_WP_006731908.1. Included by getKEGGModelForOrganism (without HMMs)
- D Mannose 6 phosphate <-> beta D Fructose 6 phosphate in the system. D mannose 6 phosphate aldose ketose isomerase (EC 5.3.1.8), encoded by GYK47_00875 or Liners_WP_006729230.1. Included by getKEGGModelForOrganism (without HMMs)
- alpha D Glucosamine 1 phosphate <-> D Glucosamine 6 phosphate in the system. D Glucosamine 1 phosphate 1 6 phosphomutase (EC 5.4.2.10), encoded by GYK47_03525 or Liners_WP_006729028.1. Included by getKEGGModelForOrganism (without HMMs)
- H2O + D Glucosamine 6 phosphate -> Ammonia + D Fructose 6 phosphate in the system. D glucosamine 6 phosphate aminohydrolase ketol isomerizing (EC 3.5.99.6), encoded by GYK47_05310 or Liners_WP_006732173.1. Included by getKEGGModelForOrganism (without HMMs)
- L_Glutamine + D Fructose 6 phosphate <-> L_Glutamate + D Glucosamine 6 phosphate in the system. L glutamine D fructose 6 phosphate isomerase deaminating (EC 2.6.1.16), encoded by Liners_WP_006729029.1. Included by getKEGGModelForOrganism (using HMMs)
- H2O + N Acetyl D glucosamine 6 phosphate <-> Acetate + D Glucosamine 6 phosphate in the system. N Acetyl D glucosamine 6 phosphate amidohydrolase (EC 3.5.1.25), encoded by GYK47_05795 or Liners_WP_164785961.1. Included by getKEGGModelForOrganism (without HMMs)
- ATP + D_Glucosamine <-> ADP + D Glucosamine 6 phosphate in the system. ATP D glucosamine 6 phosphotransferase (EC 2.7.1.1, 2.7.1.8), encoded by Liners_WP_006729779.1. Included by getKEGGModelForOrganism (using HMMs)
- D_Mannose + Protein N pi phospho L histidine <-> D Mannose 6 phosphate + Protein_histidine in the system. protein N pi phosphohistidine D mannose 6 phosphotransferase (EC 2.7.1.191), encoded by GYK47_01570 or GYK47_01580 or GYK47_01585 or GYK47_05130 or GYK47_05135 or GYK47_05140 or GYK47_05800 or Liners_WP_006729707.1 or Liners_WP_006729708.1 or Liners_WP_006729873.1 or Liners_WP_006730120.1 or Liners_WP_006730280.1 or Liners_WP_006733966.1 or Liners_WP_164785718.1. Included by getKEGGModelForOrganism (without HMMs)
- D_Glucose + Protein N pi phospho L histidine -> Protein_histidine + alpha D Glucose 6 phosphate in the system. protein N pi phosphohistidine D glucose 6 phosphotransferase (EC 2.7.1.199), encoded by GYK47_04735 or Liners_WP_006729790.1. Included by getKEGGModelForOrganism (without HMMs)
- NAD + UDP N acetylmuramate <-> NADH + H + UDP N acetyl 3 1 carboxyvinyl D glucosamine in the system. UDP N acetylmuramate NADP oxidoreductase (EC 1.3.1.98), encoded by GYK47_03560 or Liners_WP_006731171.1. Included by getKEGGModelForOrganism (without HMMs)
- UDP N acetyl alpha D glucosamine + Phosphoenolpyruvate <-> Orthophosphate + UDP N acetyl 3 1 carboxyvinyl D glucosamine in the system. Phosphoenolpyruvate UDP N acetyl D glucosamine 1 carboxyvinyl transferase (EC 2.5.1.7), encoded by GYK47_04890 or Liners_WP_006730290.1. Included by getKEGGModelForOrganism (without HMMs)
- NADP + UDP N acetylmuramate <-> NADPH + H + UDP N acetyl 3 1 carboxyvinyl D glucosamine in the system. UDP N acetylmuramate NADP oxidoreductase (EC 1.3.1.98), encoded by GYK47_03560 or Liners_WP_006731171.1. Included by getKEGGModelForOrganism (without HMMs)
- N Acetyl D glucosamine + Protein N pi phospho L histidine -> N Acetyl D glucosamine 6 phosphate + Protein_histidine in the system. protein N pi phosphohistidine N acetyl D glucosamine 6 phosphotransferase (EC 2.7.1.193), encoded by GYK47_04735 or Liners_WP_006729790.1. Included by getKEGGModelForOrganism (without HMMs)
- Acetyl_CoA + alpha D Glucosamine 1 phosphate <-> CoA + N Acetyl alpha D glucosamine 1 phosphate in the system. Acetyl CoA D glucosamine 1 phosphate N acetyltransferase (EC 2.3.1.157), encoded by GYK47_05985 or Liners_WP_006734065.1. Included by getKEGGModelForOrganism (without HMMs)
- UTP + N Acetyl alpha D glucosamine 1 phosphate <-> Diphosphate + UDP N acetyl alpha D glucosamine in the system. UTP N acetyl alpha D glucosamine 1 phosphate uridylyltransferase (EC 2.7.7.23), encoded by GYK47_05985 or Liners_WP_006734065.1. Included by getKEGGModelForOrganism (without HMMs)
- UDP N acetyl alpha D glucosamine <-> UDP N acetyl D mannosamine in the system. UDP N acetyl D glucosamine 2 epimerase (EC 5.1.3.14), encoded by GYK47_01350 or Liners_WP_006731650.1. Included by getKEGGModelForOrganism (without HMMs)
- N_Acetylmuramate + Protein N pi phospho L histidine -> Protein_histidine + N Acetylmuramic acid 6 phosphate in the system. protein N pi phosphohistidine N acetylmuramate 6 phosphotransferase (EC 2.7.1.192), encoded by GYK47_04735 or Liners_WP_006729790.1. Included by getKEGGModelForOrganism (without HMMs)